One subsystem of AGORA2 Streptococcus agalactiae CCUG 37739, a genome-scale metabolic model of Streptococcus agalactiae CCUG 37739, version 2.01: 7 reactions and 14 genes.

reaction | equation | compartment | EC | gene rule | PMID
(2E,6E)-farnesyl-diphosphate diphosphate-lyase(alpha-farnesene-forming) | Farnesyl diphosphate ⇌ alpha-Farnesene + Diphosphate | cytosol | - | SAG0062_RS118990 or WP_001269901.1 | -
Hydroxymethylglutaryl CoA reductase (ir) | 2 proton + Hydroxymethylglutaryl-CoA + 2 Nicotinamide adenine dinucleotide - reduced → Coenzyme A + (R)-mevalonate + 2 Nicotinamide adenine dinucleotide | cytosol | 1.1.1.88 | SAG0062_RS116565 | -
Mevalonate Kinase (ATP) Cytosol | ATP + (R)-mevalonate → (R)-5-phosphonatomevalonate(3-) + ADP + proton | cytosol | - | (WP_000659719.1 or SAG0062_RS116520) or (WP_000164268.1 or SAG0062_RS112265) | -
Phosphomevalonate Kinase, Cytosol | (R)-5-phosphonatomevalonate(3-) + ATP → (R)-5-Diphosphomevalonate + ADP | cytosol | - | SAG0062_RS116530 or WP_000241520.1 | -
Diphosphomevalonate Decarboxylase, Cytosol | (R)-5-Diphosphomevalonate + ATP → ADP + Carbon dioxide + Isopentenyl diphosphate + hydrogenphosphate | cytosol | - | WP_000348826.1 or SAG0062_RS116525 | -
Isopentenyl-Diphosphate D-Isomerase | Isopentenyl diphosphate ⇌ Dimethylallyl diphosphate | cytosol | 5.3.3.2 | SAG0062_RS116535 | -
Hydroxymethylglutaryl CoA synthase | Coenzyme A + proton + Hydroxymethylglutaryl-CoA ⇌ Acetoacetyl-CoA + Acetyl-CoA + Water | cytosol | 2.3.3.10 | SAG0062_RS116570 or WP_001244949.1 | -

Subsystem: Squalene and cholesterol synthesis